Amino sugar and nucleotide sugar metabolism in Ligilactobacillus salivarius
Subsystem of Lactobacillus salivarius strain KLW001 (Tjmoutinho/Lactobacillus), a genome-scale metabolic model of Ligilactobacillus salivarius. It holds 16 reactions and 19 genes.
The model file names no subsystems; reactions are grouped by the subsystem or pathway that their identifiers have in BiGG, VMH, KEGG or MetaCyc, so a group may be only a fragment of its pathway.

1. N-Acetylneuraminate pyruvate-lyase (N-acetyl-D-mannosamine-forming) (rxn01322_c), EC 2.7.1.59, 4.1.3.3, 4.2.1.66
   Neu5Ac <-> Pyruvate + N-Acetyl-D-mannosamine  (cytosol)
   Genes: 1624__SBML_DOTJSBML_DOT__peg_._534 or 1624__SBML_DOTJSBML_DOT__peg_._534

2. ATP:N-acyl-D-mannosamine 6-phosphotransferase (rxn01951_c), EC 2.7.1.60
   ATP + N-Acetyl-D-mannosamine <-> ADP + H+ + N-Acetylmannosamine 6-phosphate  (cytosol)
   Genes: 1624__SBML_DOTJSBML_DOT__peg_._535

3. N-Acetyl-D-glucosamine 6-phosphate 2-epimerase (rxn01506_c), EC 5.1.3.9
   N-Acetyl-D-glucosamine 6-phosphate <-> N-Acetylmannosamine 6-phosphate  (cytosol)
   Genes: 1624__SBML_DOTJSBML_DOT__peg_._533

4. ATP:L-arabinose 1-phosphotransferase (rxn01287_c), EC 2.7.1.46
   ATP + L-Arabinose <-> ADP + H+ + beta-L-Arabinose 1-phosphate  (cytosol)
   Genes: 1624__SBML_DOTJSBML_DOT__peg_._161 or 1624__SBML_DOTJSBML_DOT__peg_._2353

5. CDP-3,6-dideoxy-D-glucose 2-epimerase (rxn02975_c), EC 5.1.3.10
   CDPparatose <-> CDPtyvelose  (cytosol)
   Genes: 1624__SBML_DOTJSBML_DOT__peg_._2193

6. N-Acetyl-D-glucosamine-6-phosphate amidohydrolase (rxn01484_c), EC 3.5.1.25
   H2O + N-Acetyl-D-glucosamine 6-phosphate <-> Acetate + D-Glucosamine phosphate  (cytosol)
   Genes: 1624__SBML_DOTJSBML_DOT__peg_._377

7. D-glucosamine-6-phosphate aminohydrolase (ketol isomerizing) (rxn00552_c), EC 3.5.99.6
   H2O + D-Glucosamine phosphate -> NH3 + D-fructose-6-phosphate  (cytosol)
   Genes: 1624__SBML_DOTJSBML_DOT__peg_._376

8. D-Glucosamine 1-phosphate 1,6-phosphomutase (rxn01485_c), EC 5.4.2.10
   D-Glucosamine1-phosphate <-> D-Glucosamine phosphate  (cytosol)
   Genes: 1624__SBML_DOTJSBML_DOT__peg_._192 or 1624__SBML_DOTJSBML_DOT__peg_._36

9. UDP-N-acetylmuramate:NADP+ oxidoreductase (rxn02285_c), EC 1.1.1.158, 1.3.1.98
   NADP + UDP-MurNAc <-> NADPH + H+ + UDP-N-acetylglucosamine enolpyruvate  (cytosol)
   Genes: 1624__SBML_DOTJSBML_DOT__peg_._196

10. Phosphoenolpyruvate:UDP-N-acetyl-D-glucosamine 1-carboxyvinyl-transferase (rxn00461_c), EC 2.5.1.7
   UDP-N-acetylglucosamine + Phosphoenolpyruvate <-> Phosphate + UDP-N-acetylglucosamine enolpyruvate  (cytosol)
   Genes: 1624__SBML_DOTJSBML_DOT__peg_._1242 or 1624__SBML_DOTJSBML_DOT__peg_._2087

11. Acetyl-CoA:D-glucosamine-1-phosphate N-acetyltransferase (rxn03638_c), EC 2.3.1.157
   Acetyl-CoA + D-Glucosamine1-phosphate -> CoA + H+ + N-Acetyl-D-glucosamine1-phosphate  (cytosol)
   Genes: 1624__SBML_DOTJSBML_DOT__peg_._2053 and 1624__SBML_DOTJSBML_DOT__peg_._2053

12. UTP:N-acetyl-alpha-D-glucosamine-1-phosphate uridylyltransferase (rxn00293_c), EC 2.7.7.23
   UTP + N-Acetyl-D-glucosamine1-phosphate <-> PPi + UDP-N-acetylglucosamine  (cytosol)
   Genes: (1624__SBML_DOTJSBML_DOT__peg_._2053 and 1624__SBML_DOTJSBML_DOT__peg_._2053) or 1624__SBML_DOTJSBML_DOT__peg_._2174

13. UDP-N-acetyl-D-glucosamine 2-epimerase (rxn00292_c), EC 3.2.1.183, 5.1.3.14
   H2O + UDP-N-acetylglucosamine -> UDP + N-Acetyl-D-mannosamine  (cytosol)
   Genes: 1624__SBML_DOTJSBML_DOT__peg_._2193

14. UDP-N-acetyl-D-glucosamine 4-epimerase (rxn00295_c), EC 5.1.3.2, 5.1.3.7
   UDP-N-acetylglucosamine <-> UDP-N-acetyl-D-galactosamine  (cytosol)
   Genes: 1624__SBML_DOTJSBML_DOT__peg_._1326 or 1624__SBML_DOTJSBML_DOT__peg_._1849 or 1624__SBML_DOTJSBML_DOT__peg_._821

15. UDP-N-acetyl-D-glucosamine 2-epimerase (rxn00297_c), EC 5.1.3.14
   UDP-N-acetylglucosamine <-> UDP-N-acetyl-D-mannosamine  (cytosol)
   Genes: 1624__SBML_DOTJSBML_DOT__peg_._2193

16. ATP:D-galacturonate 1-phosphotransferase (rxn01455_c), EC 2.7.1.44
   ATP + D-Galacturonate <-> ADP + H+ + D-Galacturonate 1-phosphate  (cytosol)
   Genes: 1624__SBML_DOTJSBML_DOT__peg_._1705

Genes: 1624__SBML_DOTJSBML_DOT__peg_._534, 1624__SBML_DOTJSBML_DOT__peg_._161, 1624__SBML_DOTJSBML_DOT__peg_._2353, 1624__SBML_DOTJSBML_DOT__peg_._2193, 1624__SBML_DOTJSBML_DOT__peg_._1326, 1624__SBML_DOTJSBML_DOT__peg_._1849, 1624__SBML_DOTJSBML_DOT__peg_._821, 1624__SBML_DOTJSBML_DOT__peg_._377, 1624__SBML_DOTJSBML_DOT__peg_._535, 1624__SBML_DOTJSBML_DOT__peg_._376, 1624__SBML_DOTJSBML_DOT__peg_._533, 1624__SBML_DOTJSBML_DOT__peg_._196, 1624__SBML_DOTJSBML_DOT__peg_._1242, 1624__SBML_DOTJSBML_DOT__peg_._2087, 1624__SBML_DOTJSBML_DOT__peg_._2053, 1624__SBML_DOTJSBML_DOT__peg_._1705, 1624__SBML_DOTJSBML_DOT__peg_._192, 1624__SBML_DOTJSBML_DOT__peg_._36, 1624__SBML_DOTJSBML_DOT__peg_._2174